Nicotinate and nicotinamide metabolism in Enterococcus faecium Aus0004
Subsystem of 1155766.14 (emmamglass/PATHGENN), a genome-scale metabolic model of Enterococcus faecium Aus0004. It holds 16 reactions and 19 genes.
The model file names no subsystems; reactions are grouped by the subsystem or pathway that their identifiers have in BiGG, VMH, KEGG or MetaCyc, so a group may be only a fragment of its pathway.
The model names genes by KEGG entries, such as scya:EJ357_22515. These are probably homologs, not this organism's own genes.

1. Maleamate Amidohydrolase, EC 3.5.1.107
   Maleate + NH3 ⇌ Maleamate + H2O  (cytosol)
   Genes: scya:EJ357_22515

2. NAD diphosphatase, EC 3.6.1.22, 3.6.1.9
   H2O + NAD → AMP + 2 H+ + Nicotinamide ribonucleotide  (cytosol)
   Genes: cser:CCO03_11330

3. Atp:Nicotinamide-Nucleotide Adenylyltransferase, Nucleus, EC 2.7.7.1, 2.7.7.18
   Nicotinamide ribonucleotide + ATP ⇌ NAD + PPi  (cytosol)
   Genes: smf:Smon_0517 or efc:EFAU004_01311 or mul:MUL_3692 or clt:CM240_1495

4. ATP:N-ribosylnicotinamide 5'-phosphotransferase, EC 2.7.1.22
   ATP + N-Ribosylnicotinamide ⇌ ADP + H+ + Nicotinamide ribonucleotide  (cytosol)
   Genes: smf:Smon_0517

5. Nicotinamide-D-ribonucleotide amidohydrolase, EC 3.5.1.42
   H2O + Nicotinamide ribonucleotide ⇌ NH3 + Nicotinate ribonucleotide  (cytosol)
   Genes: efc:EFAU004_02643

6. Atp:Nicotinamide-Nucleotide Adenylyltransferase, Nucleus, EC 2.7.7.1, 2.7.7.18
   Nicotinate ribonucleotide + ATP → Deamido-NAD + PPi  (cytosol)
   Genes: smf:Smon_0517 or efc:EFAU004_01311 or mul:MUL_3692 or clt:CM240_1495

7. Nad(+) Synthetase, EC 6.3.1.5, 6.3.5.1
   ATP + NH3 + Deamido-NAD → NAD + PPi + AMP + 2 H+  (cytosol)
   Genes: efc:EFAU004_02352

8. Deamino-NAD+ nucleotidohydrolase, EC 3.6.1.22, 3.6.1.9
   H2O + Deamido-NAD ⇌ AMP + 2 H+ + Nicotinate ribonucleotide  (cytosol)
   Genes: cser:CCO03_11330

9. Nicotinate Phosphoribosyltransferase, EC 2.4.2.11
   PPi + Nicotinate ribonucleotide ⇌ PRPP + Niacin  (cytosol)
   Genes: aaxa:NCTC10138_01451 or efc:EFAU004_02353

10. Nicotinate D-ribonucleoside:orthophosphate ribosyltransferase, EC 2.4.2.1
   Nicotinate D-ribonucleoside + Phosphate ⇌ Niacin + H+ + Ribose 1-phosphate  (cytosol)
   Genes: efc:EFAU004_00085 or efc:EFAU004_00086

11. Nicotinamidase, EC 3.5.1.19, 3.5.1.4
   H2O + Nicotinamide ⇌ NH3 + Niacin  (cytosol)
   Genes: tep:TepRe1_1603 or afg:AFULGI_00024210 or carc:NY10_1468

12. N-Ribosylnicotinamide:orthophosphate ribosyltransferase, EC 2.4.2.1
   N-Ribosylnicotinamide + Phosphate ⇌ Nicotinamide + H+ + Ribose 1-phosphate  (cytosol)
   Genes: efc:EFAU004_00085 or efc:EFAU004_00086

13. Nicotinate D-ribonucleotide phosphohydrolase, EC 3.1.3.5
   H2O + Nicotinate ribonucleotide → Phosphate + Nicotinate D-ribonucleoside  (cytosol)
   Genes: pste:PSTEL_07250 or bmet:BMMGA3_14325

14. Nicotinamide ribonucleotide phosphohydrolase, EC 3.1.3.5
   H2O + Nicotinamide ribonucleotide ⇌ Phosphate + N-Ribosylnicotinamide  (cytosol)
   Genes: pste:PSTEL_07250 or bmet:BMMGA3_14325

15. N-ribosylnicotinamide ribohydrolase, EC 3.2.2.-, 3.2.2.1
   H2O + N-Ribosylnicotinamide → beta-D-Ribofuranose + H+ + Nicotinamide  (cytosol)
   Genes: efc:EFAU004_02070

16. Rxnbwi-19.X, EC 2.7.1.23
   ATP + NAD ⇌ NADP + ADP + H+  (cytosol)
   Genes: efc:EFAU004_02476

Genes: efc:EFAU004_00085, efc:EFAU004_00086, efc:EFAU004_02070, smf:Smon_0517, efc:EFAU004_01311, mul:MUL_3692, clt:CM240_1495, tep:TepRe1_1603, afg:AFULGI_00024210, carc:NY10_1468, aaxa:NCTC10138_01451, efc:EFAU004_02353, efc:EFAU004_02643, efc:EFAU004_02352, scya:EJ357_22515, cser:CCO03_11330, pste:PSTEL_07250, bmet:BMMGA3_14325, efc:EFAU004_02476